One subsystem of Vibrio vulnificus YJ016 (ModelSEED/ProjectNotebooks), a genome-scale metabolic model of Vibrio vulnificus YJ016: 12 reactions and 12 genes.
The model file names no subsystems; reactions are grouped by the subsystem or pathway that their identifiers have in BiGG, VMH, KEGG or MetaCyc, so a group may be only a fragment of its pathway.

- H2O + S-Adenosyl-homocysteine <=> Adenine + S-Ribosylhomocysteine in the cytosol. S-Adenosyl-L-homocysteine homocysteinylribohydrolase (EC 3.2.2.9), encoded by peg_703.
- H2O + 5-Methylthioadenosine <=> 5-Methylthio-D-ribose + Adenine in the cytosol. Methylthioadenosine methylthioribohydrolase (EC 3.2.2.16, 3.2.2.9), encoded by peg_703.
- Homocysteine + 5-Methyltetrahydropteroyltri-L-glutamate <=> Tetrahydropteroyltri-L-glutamate + L-Methionine in the cytosol. 5-Methyltetrahydropteroyltri-L-glutamate:L-homocysteine (EC 2.1.1.14), encoded by peg_2203.
- H2O + trdox + L-Methionine <=> L-Methionine S-oxide + trdrd in the cytosol. L-methionine:oxidized-thioredoxin S-oxidoreductase (EC 1.8.4.13, 1.8.4.14), encoded by peg_495 or peg_5159 or peg_4861.
- H2O + ATP + L-Methionine => PPi + Phosphate + S-Adenosyl-L-methionine in the cytosol. ATP:L-methione S-adenosyltransferase (EC 2.5.1.6), encoded by peg_2931.
- Homocysteine + 5-Methyltetrahydrofolate <=> Tetrahydrofolate + L-Methionine in the cytosol. 5-Methyltetrahydrofolate:L-homocysteine S-methyltransferase (EC 2.1.1.13), encoded by peg_3027.
- L-Serine + Acetyl-CoA => O-Acetyl-L-serine + CoA in the cytosol. serine O-acetyltransferase (EC 2.3.1.30), encoded by peg_3154.
- H2S + O-Acetyl-L-serine => H+ + L-Cysteine + Acetate in the cytosol. O3-Acetyl-L-serine acetate-lyase (adding hydrogen sulfide) (EC 2.5.1.47, 2.5.1.65), encoded by peg_1047.
- L-Cysteine + O-Acetyl-L-homoserine <=> H+ + Cystathionine + Acetate in the cytosol. O-Acetyl-L-homoserine succinate-lyase (adding cysteine) (EC 2.5.1.48), encoded by peg_3074.
- H2O + L-Cysteine => H2S + NH3 + Pyruvate in the cytosol. L-Cysteine L-homocysteine-lyase (deaminating) (EC 4.1.99.1, 4.4.1.1, 4.4.1.28), encoded by peg_5379.
- L-Homoserine + Succinyl-CoA => CoA + O-Succinyl-L-homoserine in the cytosol. Succinyl-CoA:L-homoserine O-succinyltransferase (EC 2.3.1.46), encoded by peg_1560.
- H2O + O-Succinyl-L-homoserine => H+ + NH3 + Succinate + 2-Oxobutyrate in the cytosol. O-Succinyl-L-homoserine succinate-lyase (adding cysteine) (EC 2.5.1.48, 4.3.1.-), encoded by peg_3074.

Genes: peg_5379, peg_3074, peg_495, peg_5159, peg_4861, peg_703, peg_2931, peg_2203, peg_3154, peg_3027, peg_1560, peg_1047

Subsystem: Cysteine and methionine metabolism